One subsystem of output_orthofinder_from_IAI1 (PaulineGHG/aucomana), a genome-scale metabolic model of an organism or community that the file does not name: 4 reactions and 4 genes.

- dTTP + H+ + α-D-glucopyranose 1-phosphate => dTDP-α-D-glucose + diphosphate in the cytosol. glucose-1-phosphate thymidylyltransferase, encoded by c4709.
- dTDP-α-D-glucose => H2O + dTDP-4-dehydro-6-deoxy-α-D-glucopyranose in the cytosol. dTDP-glucose 4,6-dehydratase, encoded by c4708.
- dTDP-4-amino-4,6-dideoxy-α-D-galactose + 2-oxoglutarate <=> dTDP-4-dehydro-6-deoxy-α-D-glucopyranose + L-glutamate in the cytosol. TDP-4-oxo-6-deoxy-D-glucose transaminase, encoded by c4711.
- dTDP-4-amino-4,6-dideoxy-α-D-galactose + acetyl-CoA => H+ + dTDP-4-acetamido-α-D-fucose + CoA in the cytosol. TDP-fucosamine acetyltransferase, encoded by c4710.

Subsystem: dTDP-N-acetylthomosamine biosynthesis